One subsystem of Path2Models BMID000000142641, a genome-scale metabolic model of Bifidobacterium longum subsp. infantis (strain ATCC 15697 / DSM 20088 / JCM 1222 / NCTC 11817 / S12): 4 reactions and 4 genes.
The model assigns no subsystems; reactions are grouped by the KEGG pathway of their KEGG reaction, so a group may be only a fragment of its pathway. Arrows are two-way because the pipeline did not curate directions.

1. 3,4-dihydroxyphenylethyleneglycol:NAD+ oxidoreductase, EC 1.1.1.1
   3,4-dihydroxyphenylethyleneglycol + NAD(+) <=> H(+) + NADH(2-) + 3,4-dihydroxymandelaldehyde  (intracellular)
   Genes: BLIJ_2313

2. L-tyrosine:2-oxoglutarate aminotransferase, EC 2.6.1.1, 2.6.1.5, 2.6.1.57, 2.6.1.9
   2-oxoglutarate + L-tyrosine zwitterion <=> 3-(4-hydroxyphenyl)pyruvate + L-glutamate  (intracellular)
   Genes: BLIJ_0495 or BLIJ_1484 or BLIJ_0840

3. L-Tyrosine:oxygen oxidoreductase (deaminating), EC 1.4.3.2
   H(+) + H2O + dioxygen + L-tyrosine zwitterion <=> H(+) + NH4(+) + 3-(4-hydroxyphenyl)pyruvate + hydrogen peroxide  (intracellular)
   Genes: BLIJ_0495 or BLIJ_0840 or BLIJ_1484

4. L-tyrosine:pyruvate aminotransferase, EC 2.6.1.58
   pyruvate + L-tyrosine zwitterion <=> 3-(4-hydroxyphenyl)pyruvate + L-alanine zwitterion  (intracellular)
   Genes: BLIJ_0495 or BLIJ_0840 or BLIJ_1484

Subsystem: Tyrosine metabolism